KBase model GCF_000024385.1: Histidine metabolism
Organism: Thermomonospora curvata DSM 43183
16 reactions and 27 genes.
The model file names no subsystems; reactions are grouped by the subsystem or pathway that their identifiers have in BiGG, VMH, KEGG or MetaCyc, so a group may be only a fragment of its pathway.

1. 5-Amino-2-oxopentanoate:2-oxoglutarate aminotransferase, EC 2.6.1.9
   2-Oxoglutarate + L-histidinol-phosphate <=> L-Glutamate + imidazole acetol-phosphate  (cytosol)
   Genes: TCUR_RS14285 and TCUR_RS00945
   KEGG R03243

2. N-Formyl-L-glutamate amidohydrolase, EC 3.5.1.68
   H2O + N-Formyl-L-glutamate <=> L-Glutamate + Formate  (cytosol)
   Genes: TCUR_RS17820
   KEGG R00525

3. 1-(5-phospho-D-ribosyl)-ATP:diphosphate phospho-alpha-D-ribosyl-transferase, EC 2.4.2.17
   ATP + PRPP => PPi + H+ + Phosphoribosyl-ATP  (cytosol)
   Genes: TCUR_RS14760
   KEGG R01071

4. Phosphoribosyl-ATP pyrophosphohydrolase, EC 3.6.1.31
   H2O + Phosphoribosyl-ATP => PPi + 2 H+ + Phosphoribosyl-AMP  (cytosol)
   Genes: TCUR_RS14205
   KEGG R04035

5. 1-(5-phospho-D-ribosyl)-AMP 1,6-hydrolase, EC 3.5.4.19
   H2O + Phosphoribosyl-AMP <=> phosphoribosylformiminoaicar-phosphate  (cytosol)
   Genes: TCUR_RS14205
   KEGG R04037

6. N-(5'-Phospho-D-ribosylformimino)-5-amino-1- (5''-phospho-D-ribosyl)-4-imidazolecarboxamide ketol-isomerase, EC 5.3.1.16
   H+ + phosphoribosylformiminoaicar-phosphate <=> phosphoribulosylformimino-AICAR-phosphate  (cytosol)
   Genes: TCUR_RS14270
   KEGG R04640

7. Imidazole-glycerol-3-phosphate synthase, EC 2.4.2.-, 4.1.3.-, 4.3.2.10
   L-Glutamine + phosphoribulosylformimino-AICAR-phosphate => L-Glutamate + 2 H+ + D-erythro-imidazol-glycerol-phosphate + AICAR  (cytosol)
   Genes: TCUR_RS14275 and TCUR_RS14260
   KEGG R04558

8. D-erythro-1-(Imidazol-4-yl)glycerol 3-phosphate hydro-lyase, EC 4.2.1.19
   D-erythro-imidazol-glycerol-phosphate => H2O + imidazole acetol-phosphate  (cytosol)
   Genes: TCUR_RS14280
   KEGG R03457

9. L-Histidinol-phosphate phosphohydrolase, EC 3.1.3.15
   H2O + L-histidinol-phosphate => Phosphate + L-Histidinol  (cytosol)
   Genes: TCUR_RS24885 and TCUR_RS18305
   KEGG R03013

10. L-Histidinol:NAD+ oxidoreductase, EC 1.1.1.23
   NAD + L-Histidinol <=> NADH + H+ + L-Histidinal  (cytosol)
   Genes: TCUR_RS14290
   KEGG R03012

11. L-Histidinal:NAD+ oxidoreductase, EC 1.1.1.23
   H2O + NAD + L-Histidinal => NADH + 2 H+ + L-Histidine  (cytosol)
   Genes: TCUR_RS14290
   KEGG R01163

12. L-histidine ammonia-lyase (urocanate-forming), EC 4.3.1.3
   L-Histidine => NH3 + Urocanate  (cytosol)
   Genes: TCUR_RS17830
   KEGG R01168

13. 4,5-Dihydro-4-oxo-5-imidazolepropanoate hydro-lyase, EC 4.2.1.49
   H+ + 4-Imidazolone-5-propanoate <=> H2O + Urocanate  (cytosol)
   Genes: TCUR_RS17825
   KEGG R02914

14. 4-imidazolone-5-propanoate amidohydrolase, EC 3.5.2.7
   H2O + H+ + 4-Imidazolone-5-propanoate => N-Formimino-L-glutamate  (cytosol)
   Genes: TCUR_RS17810 and TCUR_RS16110
   KEGG R02288

15. N-Formimino-L-glutamate iminohydrolase, EC 3.5.3.13
   H2O + N-Formimino-L-glutamate <=> NH3 + N-Formyl-L-glutamate  (cytosol)
   Genes: TCUR_RS17815
   KEGG R02286

16. Imidazole acetaldehyde:NAD+ oxidoreductase, EC 1.2.1.3
   H2O + NAD + Imidazole acetaldehyde => NADH + 2 H+ + 4-Imidazoleacetate  (cytosol)
   Genes: TCUR_RS20860 and TCUR_RS12735 and TCUR_RS04190 and TCUR_RS12335 and TCUR_RS19225 and TCUR_RS06690 and TCUR_RS02225 and TCUR_RS01605 and TCUR_RS09025 and TCUR_RS04185
   KEGG R04065